Histidine metabolism in Lacticaseibacillus paracasei subsp. paracasei Lpp223
Subsystem of Lactobacillus paracasei subsp. paracasei Lpp223 (Tjmoutinho/Lactobacillus), a genome-scale metabolic model of Lacticaseibacillus paracasei subsp. paracasei Lpp223. It holds 14 reactions and 15 genes.
The model file names no subsystems; reactions are grouped by the subsystem or pathway that their identifiers have in BiGG, VMH, KEGG or MetaCyc, so a group may be only a fragment of its pathway.

reaction | equation | compartment | EC | gene rule | PMID
rxn02320_c: 5-Amino-2-oxopentanoate:2-oxoglutarate aminotransferase | 2-Oxoglutarate + L-histidinol-phosphate <=> L-Glutamate + imidazole acetol-phosphate | cytosol | 2.6.1.9 | 1256224_._3_._peg_._1483 or 1256224_._3_._peg_._2666 | -
rxn00375_c: N-Formyl-L-glutamate amidohydrolase | H2O + N-Formyl-L-glutamate <=> L-Glutamate + Formate | cytosol | 3.5.1.68 | 1256224_._3_._peg_._1804 | -
rxn01641_c: 5-Formiminotetrahydrofolate:L-glutamate N-formiminotransferase | L-Glutamate + 5-Formiminotetrahydrofolate <=> Tetrahydrofolate + N-Formimino-L-glutamate | cytosol | 2.1.2.5 | 1256224_._3_._peg_._1584 | -
rxn00376_c: N-Formyl-L-aspartate amidohydrolase | H2O + N-Formyl-L-aspartate <=> L-Aspartate + Formate | cytosol | 3.5.1.15, 3.5.1.8 | 1256224_._3_._peg_._2222 | -
rxn00789_c: 1-(5-phospho-D-ribosyl)-ATP:diphosphate phospho-alpha-D-ribosyl-transferase | ATP + PRPP => PPi + H+ + Phosphoribosyl-ATP | cytosol | 2.4.2.17 | 1256224_._3_._peg_._2665 | -
rxn02834_c: Phosphoribosyl-ATP pyrophosphohydrolase | H2O + Phosphoribosyl-ATP => PPi + 2 H+ + Phosphoribosyl-AMP | cytosol | 3.6.1.31 | 1256224_._3_._peg_._1481 and 1256224_._3_._peg_._1482 | -
rxn02835_c: 1-(5-phospho-D-ribosyl)-AMP 1,6-hydrolase | H2O + Phosphoribosyl-AMP <=> phosphoribosylformiminoaicar-phosphate | cytosol | 3.5.4.19 | 1256224_._3_._peg_._1481 and 1256224_._3_._peg_._1482 | -
rxn03175_c: N-(5'-Phospho-D-ribosylformimino)-5-amino-1- (5''-phospho-D-ribosyl)-4-imidazolecarboxamide ketol-isomerase | H+ + phosphoribosylformiminoaicar-phosphate <=> phosphoribulosylformimino-AICAR-phosphate | cytosol | 5.3.1.16 | 1256224_._3_._peg_._2660 | -
rxn03135_c: Imidazole-glycerol-3-phosphate synthase | L-Glutamine + phosphoribulosylformimino-AICAR-phosphate => L-Glutamate + 2 H+ + D-erythro-imidazol-glycerol-phosphate + AICAR | cytosol | 2.4.2.-, 4.1.3.-, 4.3.2.10 | 1256224_._3_._peg_._1480 | -
rxn02473_c: D-erythro-1-(Imidazol-4-yl)glycerol 3-phosphate hydro-lyase | D-erythro-imidazol-glycerol-phosphate => H2O + imidazole acetol-phosphate | cytosol | 4.2.1.19 | 1256224_._3_._peg_._2662 or 1256224_._3_._peg_._74 | -
rxn02160_c: L-Histidinol-phosphate phosphohydrolase | H2O + L-histidinol-phosphate => Phosphate + L-Histidinol | cytosol | 3.1.3.15 | 1256224_._3_._peg_._1026 | -
rxn02159_c: L-Histidinol:NAD+ oxidoreductase | NAD + L-Histidinol <=> NADH + H+ + L-Histidinal | cytosol | 1.1.1.23 | 1256224_._3_._peg_._2663 or 1256224_._3_._peg_._2663 | -
rxn00863_c: L-Histidinal:NAD+ oxidoreductase | H2O + NAD + L-Histidinal => NADH + 2 H+ + L-Histidine | cytosol | 1.1.1.23 | 1256224_._3_._peg_._2663 or 1256224_._3_._peg_._2663 | -
rxn02353_c: beta-Alanyl-N(pai)-methyl-L-histidine hydrolase | H2O + Anserine <=> beta-Alanine + 1-Methylhistidine | cytosol | 3.4.13.20, 3.4.13.5 | 1256224_._3_._peg_._217 | -